Nicotinate and nicotinamide metabolism in an organism or community that the file does not name
Subsystem of SRR9220508.asm1 (Gibbons-Lab/2021_microbiome_course_data), a genome-scale metabolic model of an organism or community that the file does not name. It holds 3 reactions and 2 genes.
The model file names no subsystems; reactions are grouped by the subsystem or pathway that their identifiers have in BiGG, VMH, KEGG or MetaCyc, so a group may be only a fragment of its pathway.

reaction | equation | compartment | EC | gene rule | PMID
L-aspartate oxidase | L-Aspartate + NAD+ -> 2 H+ + Iminoaspartate + NADH | cytosol | 1.4.1.21 | k141_138_127 | -
L-aspartate oxidase | L-Aspartate + NADP+ -> 2 H+ + Iminoaspartate + NADPH | cytosol | 1.4.1.21 | k141_138_127 | -
NAPRTase (rev) | H+ + Nicotinate + 5-Phospho-alpha-D-ribose 1-diphosphate <-> Nicotinate D-ribonucleotide + Diphosphate | cytosol | 2.4.2.11 | k141_166_36 | -

Genes: k141_138_127, k141_166_36